P1_A9 (Mvgnu/glyclact): Membrane bioenergetics
Organism: an organism or community that the file does not name
6 reactions and 23 genes.
The model file names no subsystems; reactions are grouped by the subsystem or pathway that their identifiers have in BiGG, VMH, KEGG or MetaCyc, so a group may be only a fragment of its pathway.

1. FMN reductase  NADPH dependent
   FMN C17H19N4O9P + H+ + NADPH => Flavin mononucleotide reduced C17H21N4O9P + NADP+  (cytosol)
   Genes: OCCDPDAO_00265
   MetaNetX MNXR99608

2. Heme O synthase, EC 2.5.1.-
   Farnesyl diphosphate + H2O + Protoheme => Heme O C49H56FeN4O5 + Diphosphate  (cytosol)
   Genes: OCCDPDAO_00706
   Rhea 28070, 28071; KEGG R07411; MetaNetX MNXR100596

3. Menaquinol oxidase  71 protons
   2 H+ [cytosol] + Menaquinol 7 [cytosol] + 0.5 O2 [cytosol] => H2O [cytosol] + 2 H+ [extracellular space] + Menaquinone 7 [cytosol]
   Genes: OCCDPDAO_00743 or (OCCDPDAO_01953 and OCCDPDAO_01954) or (OCCDPDAO_03234 and OCCDPDAO_03235) or (OCCDPDAO_03236 and OCCDPDAO_03237)
   MetaNetX MNXR97037

4. NADH dehydrogenase  Menaquinone 7  no proton
   H+ + Menaquinone 7 + NADH => Menaquinol 7 + NAD+  (cytosol)
   Genes: OCCDPDAO_01733 or OCCDPDAO_02078 or OCCDPDAO_04303 or OCCDPDAO_04316
   Rhea 35559, 35560; MetaNetX MNXR101871

5. Menauinol oxidase  72 protons
   4 H+ [cytosol] + Menaquinol 7 [cytosol] + 0.5 O2 [cytosol] => H2O [cytosol] + 4 H+ [extracellular space] + Menaquinone 7 [cytosol]
   Genes: OCCDPDAO_02901 and OCCDPDAO_02902 and OCCDPDAO_02903 and OCCDPDAO_02904
   MetaNetX MNXR97038

6. Nitrate reductase
   2 H+ [cytosol] + Menaquinol 7 [cytosol] + Nitrate [cytosol] => H2O [cytosol] + 2 H+ [extracellular space] + Menaquinone 7 [cytosol] + Nitrite [cytosol]
   Genes: OCCDPDAO_04983 or (OCCDPDAO_04967 and OCCDPDAO_04968) or (OCCDPDAO_04984 and OCCDPDAO_04985 and OCCDPDAO_04986)
   MetaNetX MNXR102059